BiGG (Jingyi-Cai/OptME): Transport (part 2 of 3)
Organism: an organism or community that the file does not name
653 reactions.
The model file names no subsystems; reactions are grouped by the subsystem or pathway that their identifiers have in BiGG, VMH, KEGG or MetaCyc, so a group may be only a fragment of its pathway.

215. Salicin transport via PEP:Pyr PTS
   Phosphoenolpyruvate [cytosol] + Salicin [extracellular space] -> Pyruvate [cytosol] + Salicin 6-phosphate [cytosol]

216. Trehalose transport via PEP:Pyr PTS, EC 2.7.1.69
   Phosphoenolpyruvate [cytosol] + Trehalose [extracellular space] -> Pyruvate [cytosol] + Alpha,alpha'-Trehalose 6-phosphate [cytosol]

217. Alpha,alpha'-Trehalose 6-phosphate transport (transport mechanism unknown - evidence from biolog data)
   Alpha,alpha'-Trehalose 6-phosphate [extracellular space] <-> Alpha,alpha'-Trehalose 6-phosphate [cytosol]

218. Chitobiose transport via PTS
   Chitobiose [compartment p] + Phosphoenolpyruvate [cytosol] -> Chitobiose-6-phosphate [cytosol] + Pyruvate [cytosol]

219. D-glucosamine transport via PEP:Pyr PTS
   D-Glucosamine [extracellular space] + Phosphoenolpyruvate [cytosol] -> D-Glucosamine 6-phosphate [cytosol] + Pyruvate [cytosol]

220. Arbutin transport via PEPPyr PTS
   Arbutin [extracellular space] + Phosphoenolpyruvate [cytosol] -> Arbutin 6-phosphate [cytosol] + Pyruvate [cytosol]

221. ARBT6Pt
   Arbutin 6-phosphate [extracellular space] <-> Arbutin 6-phosphate [cytosol]

222. N acetylgalactosamine PTS
   N Acetyl D galactosamine [extracellular space] + Phosphoenolpyruvate [cytosol] -> N Acetyl D galactosamine 6 phosphate [cytosol] + Pyruvate [cytosol]

223. N-Acetyl-D-glucosamine transport via PEP:Pyr PTS (cell wall)
   N-Acetyl-D-glucosamine [compartment w] + Phosphoenolpyruvate [cytosol] -> N-Acetyl-D-glucosamine 6-phosphate [cytosol] + Pyruvate [cytosol]

224. ACGALpts_1
   N-Acetyl-D-galactosamine [extracellular space] + Phosphoenolpyruvate [cytosol] -> N Acetyl D galactosamine 6 phosphate [cytosol] + Pyruvate [cytosol]

225. GALAMptspp
   D Galactosamine [compartment p] + 2 H+ [cytosol] + Phosphoenolpyruvate [cytosol] -> D Galactosamine 6 phosphate [cytosol] + Pyruvate [cytosol]

226. Propionate transport inout via proton symport
   H+ [extracellular space] + Propionate (n-C3:0) [extracellular space] <-> H+ [cytosol] + Propionate (n-C3:0) [cytosol]

227. Proline betaine transport in via ABC system, EC 3.6.3.32
   ATP [cytosol] + H2O [cytosol] + Proline betaine [extracellular space] -> ADP [cytosol] + H+ [cytosol] + Phosphate [cytosol] + Proline betaine [cytosol]

228. O Phospho L serine transport in via proton symport
   H+ [extracellular space] + O-Phospho-L-serine [extracellular space] <-> H+ [cytosol] + O-Phospho-L-serine [cytosol]

229. Raffinose transport in via proton symport
   H+ [extracellular space] + Raffinose [extracellular space] -> H+ [cytosol] + Raffinose [cytosol]

230. TMP transport inout via proton symport
   H+ [extracellular space] + Trimetaphosphate [extracellular space] <-> H+ [cytosol] + Trimetaphosphate [cytosol]

231. 2AOBUTtm
   L-2-Amino-3-oxobutanoate [cytosol] <-> L-2-Amino-3-oxobutanoate [mitochondrion]

232. Transport of L-Carnosine by hPT3 or hPT4 peptide transporter.
   L-Carnosine [compartment l] -> L-Carnosine [cytosol]

233. Uptake of vaccenic acid by cells
   ATP [cytosol] + Coenzyme A [cytosol] + Vaccenic acid [extracellular space] -> AMP [cytosol] + Diphosphate [cytosol] + Vaccenyl coenzyme A [cytosol]

234. Transport of palmitoyl coA into the enterocytes
   Palmitoyl-CoA (n-C16:0CoA) [cytosol] <-> Palmitoyl-CoA (n-C16:0CoA) [endoplasmic reticulum]

235. Rtotalcoatx
   Rtotalcoa c [cytosol] <-> Rtotalcoa c [peroxisome]

236. Postulated transport reaction
   Flavin adenine dinucleotide oxidized [cytosol] + Flavin adenine dinucleotide reduced [mitochondrion] <-> Flavin adenine dinucleotide oxidized [mitochondrion] + Flavin adenine dinucleotide reduced [cytosol]

237. 3 methylbutanoic acid transport H symport
   3 methylbutanoic acid [cytosol] + H+ [cytosol] <-> 3 methylbutanoic acid [extracellular space] + H+ [extracellular space]

238. Benzaldehyde transport
   Benzaldehyde [cytosol] <-> Benzaldehyde [extracellular space]

239. Phenylethylalcohol transport
   Phenylethyl alcohol [cytosol] <-> Phenylethyl alcohol [extracellular space]

240. THIA Transport
   3-[(3aS,4S,5R,7aS)-5-hydroxy-7a-methyl-1-oxo-octahydro-1H-indene-4-carboxylate [extracellular space] <-> 3-[(3aS,4S,5R,7aS)-5-hydroxy-7a-methyl-1-oxo-octahydro-1H-indene-4-carboxylate [cytosol]

241. MNXR68734
   4-Hydroxy-benzyl alcohol [extracellular space] <-> 4-Hydroxy-benzyl alcohol [cytosol]

242. Urea transport via facilitate diffusion
   H+ [extracellular space] + Urea [extracellular space] <-> H+ [cytosol] + Urea [cytosol]

243. NODCOA IN
   Nonadecan-1-ol-CoA [extracellular space] -> Nonadecan-1-ol-CoA [cytosol]

244. OCTSCOA IN
   Octacosanoyl-CoA [extracellular space] -> Octacosanoyl-CoA [cytosol]

245. Transfer of acetyl-coa from the cytoplasm to the cell wall compartment
   Acetyl-CoA [cytosol] -> Acetyl-CoA [compartment w]

246. Dipeptide transport via ABC system ala-gln
   Ala-Gln [extracellular space] + ATP [cytosol] + H2O [cytosol] -> ADP [cytosol] + Ala-Gln [cytosol] + H+ [cytosol] + Phosphate [cytosol]

247. Dipeptide transport via ABC system ala-leu
   Ala-Leu [extracellular space] + ATP [cytosol] + H2O [cytosol] -> ADP [cytosol] + Ala-Leu [cytosol] + H+ [cytosol] + Phosphate [cytosol]

248. Dipeptide transport via ABC system ala-thr
   Ala-L-Thr-L [extracellular space] + ATP [cytosol] + H2O [cytosol] -> ADP [cytosol] + Ala-L-Thr-L [cytosol] + H+ [cytosol] + Phosphate [cytosol]

249. Iron transport from ferric-dicitrate via ABC system
   ATP [cytosol] + Fe(III)dicitrate [extracellular space] + H2O [cytosol] -> ADP [cytosol] + 2 Citrate [cytosol] + Iron (Fe3+) [cytosol] + H+ [cytosol] + Phosphate [cytosol]

250. Glutamine/Sodium co-transport
   ATP [cytosol] + L-Glutamine [extracellular space] + H2O [cytosol] + Sodium [extracellular space] -> ADP [cytosol] + L-Glutamine [cytosol] + H+ [cytosol] + Sodium [cytosol] + Phosphate [cytosol]

251. Gly-Cys ABC transporters
   ATP [cytosol] + Gly-Cys [extracellular space] + H2O [cytosol] -> ADP [cytosol] + Gly-Cys [cytosol] + Phosphate [cytosol]

252. Tripeptide transport
   ATP [cytosol] + Glycine-glycine-glutamine tripeptide [extracellular space] + H2O [cytosol] -> ADP [cytosol] + Glycine-glycine-glutamine tripeptide [cytosol] + H+ [cytosol] + Phosphate [cytosol]

253. Gly-Phe ABC transporters
   ATP [cytosol] + Gly-Phe [extracellular space] + H2O [cytosol] -> ADP [cytosol] + Gly-Phe [cytosol] + Phosphate [cytosol]

254. Hydroxymethl pyrimidine phosphate ABC transport
   4-Amino-5-hydroxymethyl-2-methylpyrimidine [extracellular space] + ATP [cytosol] + H2O [cytosol] -> 4-Amino-5-hydroxymethyl-2-methylpyrimidine [cytosol] + ADP [cytosol] + H+ [cytosol] + Phosphate [cytosol]

255. 4-amino-5-hydroxymethyl-2-methylpyrimidine transport
   4-Amino-5-hydroxymethyl-2-methylpyrimidine [extracellular space] <-> 4-Amino-5-hydroxymethyl-2-methylpyrimidine [cytosol]

256. L-Methionine R-oxide transport via ABC system
   ATP [cytosol] + H2O [cytosol] + L-methionine-R-sulfoxide [extracellular space] -> ADP [cytosol] + H+ [cytosol] + L-methionine-R-sulfoxide [cytosol] + Phosphate [cytosol]

257. Methionine antiporter
   H+ [cytosol] + D-Methionine [extracellular space] -> H+ [extracellular space] + D-Methionine [cytosol]

258. Siderophore Mediated Iron Acquisition: Staphyloferrin B transport via ABC
   ATP [cytosol] + H2O [cytosol] + Iron bound extracellular staphyloferrin A [extracellular space] -> ADP [cytosol] + Fe2+ [cytosol] + H+ [cytosol] + Phosphate [cytosol] + Staphyloferrin A [cytosol]

259. Siderophore Mediated Iron Acquisition: Staphyloferrin A export
   ATP [cytosol] + H2O [cytosol] + Staphyloferrin A [cytosol] -> ADP [cytosol] + H+ [cytosol] + Phosphate [cytosol] + Staphyloferrin A [extracellular space]

260. STFRNAt
   Staphyloferrin A [cytosol] -> Staphyloferrin A [extracellular space]

261. SPRMabc
   ATP [cytosol] + H2O [cytosol] + Spermine [extracellular space] -> ADP [cytosol] + H+ [cytosol] + Phosphate [cytosol] + Spermine [cytosol]

262. Thiosulfate permease
   H+ [extracellular space] + Thiosulfate [extracellular space] -> H+ [cytosol] + Thiosulfate [cytosol]

263. Xenosiderophore Transport via ABC
   ATP [cytosol] + H2O [cytosol] + Xenosiderophore [extracellular space] -> ADP [cytosol] + Fe2+ [cytosol] + H+ [cytosol] + Phosphate [cytosol] + Xenosiderophore [cytosol]

264. Cellobiose transport (transport mechanism unknown - evidence from biolog data)
   Cellobiose [extracellular space] <-> Cellobiose [cytosol]

265. Butyryl-ACP (n-C4:0ACP) transport (transport mechanism unknown - evidence from biolog data)
   Butyryl-ACP (n-C4:0ACP) [extracellular space] <-> Butyryl-ACP (n-C4:0ACP) [cytosol]

266. Trans-4-Hydroxy-L-proline transport (transport mechanism unknown - evidence from biolog data)
   Trans 4 Hydroxy L proline [extracellular space] <-> Trans 4 Hydroxy L proline [cytosol]

267. Propanoyl phosphate transport (transport mechanism unknown - evidence from biolog data)
   Propanoyl phosphate [extracellular space] <-> Propanoyl phosphate [cytosol]

268. D-Galacturonate transport (transport mechanism unknown - evidence from biolog data)
   D-Galacturonate [extracellular space] <-> D-Galacturonate [cytosol]

269. D-galacturonate transport via proton symport, reversible
   D-Galacturonate [extracellular space] + H+ [extracellular space] <-> D-Galacturonate [cytosol] + H+ [cytosol]

270. L-Lyxose transport (transport mechanism unknown - evidence from biolog data)
   L-Lyxose [extracellular space] <-> L-Lyxose [cytosol]

271. D-Galactarate transport (transport mechanism unknown - evidence from biolog data)
   D-Galactarate [extracellular space] <-> D-Galactarate [cytosol]

272. D-tartrate transport (transport mechanism unknown - evidence from biolog data)
   D-tartrate [extracellular space] <-> D-tartrate [cytosol]

273. L-Fucose transport (transport mechanism unknown - evidence from biolog data)
   L-Fucose [extracellular space] <-> L-Fucose [cytosol]

274. AMDGLCt
   Alpha-Methyl-D-glucoside [extracellular space] <-> Alpha-Methyl-D-glucoside [cytosol]

275. OXAt_1
   Oxalate [extracellular space] <-> Oxalate [cytosol]

276. G6P_Bt
   Beta D glucose 6 phosphate [extracellular space] <-> Beta D glucose 6 phosphate [cytosol]

277. 4 hydroxy 3 nitrophenylacetaldehyde reversible transport via proton symport  periplasm
   4 Hydroxy 3 Nitro Phenylacetaldehyde [compartment p] -> 4 Hydroxy 3 Nitro Phenylacetaldehyde [cytosol]

278. 4 hydroxyphenylacetaldehyde transport
   4-Hydroxyphenylacetaldehyde [compartment p] -> 4-Hydroxyphenylacetaldehyde [cytosol]

279. lipid IVa transport
   2,3,2'3'-Tetrakis(beta-hydroxymyristoyl)-D-glucosaminyl-1,6-beta-D-glucosamine 1,4'-bisphosphate [cytosol] -> 2,3,2'3'-Tetrakis(beta-hydroxymyristoyl)-D-glucosaminyl-1,6-beta-D-glucosamine 1,4'-bisphosphate [compartment p]

280. Lipid IVa transport via vector periplasm to extracellular
   2 3 2'3' Tetrakis beta hydroxymyristoyl D glucosaminyl 1 6 beta D glucosamine 1 4' bisphosphate [compartment p] -> Periplasmic lipid A binding protein [compartment p] + 2,3,2'3'-Tetrakis(beta-hydroxymyristoyl)-D-glucosaminyl-1,6-beta-D-glucosamine 1,4'-bisphosphate [extracellular space]

281. lipidA  A Structure  transport via ABC system  periplasm
   ATP [cytosol] + H2O [cytosol] + KDO 2 lipid A [cytosol] -> ADP [cytosol] + H+ [cytosol] + KDO 2 lipid A [compartment p] + Phosphate [cytosol]

282. enterobacterial common antigen  x4  core oligosaccharide lipid A transport  periplasm to extracellular
   enterobacterial common antigen x4 core oligosaccharide lipid A [compartment p] -> Periplasmic lipid A binding protein [compartment p] + (enterobacterial common antigen)x4 core oligosaccharide lipid A [extracellular space]

283. cold Lipid A transport via vector periplasm to extracellular
   Cold adapted KDO 2 lipid A [compartment p] -> Periplasmic lipid A binding protein [compartment p] + Cold adapted KDO(2)-lipid (A) [extracellular space]

284. RXN-10778
   H2O [cytosol] + H+ [compartment p] + O2 [cytosol] + Serotonin [cytosol] -> 5-Hydroxyindoleacetaldehyde [cytosol] + Hydrogen peroxide [cytosol] + H+ [cytosol] + Ammonium [cytosol]

285. RXN-10907
   H2O [cytosol] + H+ [compartment p] + Norepinephrine [cytosol] + O2 [cytosol] -> 3,4-Dihydroxymandelaldehyde [cytosol] + Hydrogen peroxide [cytosol] + H+ [cytosol] + Ammonium [cytosol]

286. Oxygen evolving complex (step 5)
   2 H2O [compartment l] + Fourth oxidation state of the cluster of manganese atoms in the Photosystem II [thylakoid lumen] -> O2 [compartment l] + Starting state of a cluster of probably four manganese atoms [thylakoid lumen]

287. S-methyl-5-thio-D-ribose 1-phosphate transport via diffusion
   5-Methylthio-5-deoxy-D-ribulose 1-phosphate [cytosol] -> 5-Methylthio-5-deoxy-D-ribulose 1-phosphate [extracellular space]

288. Cresol transport via diffusion
   4-Cresol [cytosol] -> 4-Cresol [extracellular space]

289. Oxygen transport via diffusion (thylakoid)
   O2 [compartment l] <-> O2 [cytosol]

290. Light energy transfer to thylakoid
   Light [extracellular space] <-> Light [thylakoid lumen]

291. 5-Aminolevulinate apicoplast transport
   5-Amino-4-oxopentanoate [cytosol] <-> 5-Amino-4-oxopentanoate [chloroplast]

292. ADP transporter,apicoplast
   ADP [cytosol] <-> ADP [chloroplast]

293. ADP/ATP transporter
   ADP [extracellular space] + ATP [cytosol] <-> ADP [cytosol] + ATP [extracellular space]

294. ATP transporter,apicoplast
   ATP [cytosol] <-> ATP [chloroplast]

295. Ubiquinol-8cytochromecreductase,ComplexIII
   2 Ferricytochrome c [mitochondrion] + 2 H+ [mitochondrion] + Ubiquinol-8 [mitochondrion] -> 2 Ferrocytochrome C [mitochondrion] + 4 H+ [cytosol] + Ubiquinone-8 [mitochondrion]

296. Dihydropteroatetransport via protonsymport
   Dihydropteroate [extracellular space] + H+ [extracellular space] <-> Dihydropteroate [cytosol] + H+ [cytosol]

297. Dolichol(12subunits)-phosphatemannoseflippase
   Dolichylphosphate(12subunits)D-mannose [cytosol] -> Dolichylphosphate(12subunits)D-mannose [endoplasmic reticulum]

298. Dolichol11phosphateendoplasmicreticulartransport
   Dolichol(11subunits)phosphate [cytosol] <-> Dolichol(11subunits)phosphate [endoplasmic reticulum]

299. Dolichol12phosphateendoplasmicreticulartransport
   Dolichol(12subunits)phosphate [cytosol] <-> Dolichol(12subunits)phosphate [endoplasmic reticulum]

300. Glucosaminyl-acylphosphatidylinositolERflippase(C18:0,C18:1,C16:0)
   Glucosaminyl-acylphosphatidyl inositol(plasmodium,C18:0,C18:1,inositol-C16:0) [cytosol] -> Glucosaminyl-acylphosphatidyl inositol(plasmodium,C18:0,C18:1,inositol-C16:0) [endoplasmic reticulum]

301. XOLESte
   (chole)sterol ester [cytosol] -> (chole)sterol ester [extracellular space]

302. Glyceroltransport
   Glycerol [cytosol] <-> Glycerol [chloroplast]

303. H transporter,by diffusiontoapicoplast
   H+ [cytosol] <-> H+ [chloroplast]

304. Lipoate transport
   Lipoate [extracellular space] <-> Lipoate [cytosol]

305. Lipoate transport(mitochondrial)
   Lipoate [cytosol] <-> Lipoate [mitochondrion]

306. Superoxide anion transport via diffusion(lysosome)
   Superoxide anion [cytosol] <-> Superoxide anion [compartment l]

307. Inorganic diphosphatase(oneprotontranslocation)
   H2O [cytosol] + Diphosphate [cytosol] -> H+ [compartment l] + 2 Phosphate [cytosol]

308. Pcholpf160182tg
   Phosphatidyl choline(plasmodium,C16:0,C18:2) [cytosol] <-> Phosphatidyl choline(plasmodium,C16:0,C18:2) [Golgi apparatus]

309. Pcholpf181181tg
   Phosphatidyl choline(plasmodium,C18:1,C18:1) [cytosol] <-> Phosphatidyl choline(plasmodium,C18:1,C18:1) [Golgi apparatus]

310. Pcholpf181182tg
   Phosphatidyl choline(plasmodium,C18:1,C18:2) [cytosol] <-> Phosphatidyl choline(plasmodium,C18:1,C18:2) [Golgi apparatus]

311. Dagpf160204tg
   Diacylglycerol(plasmodium,C16:0,C20:4) [cytosol] <-> Diacylglycerol(plasmodium,C16:0,C20:4) [Golgi apparatus]

312. Dagpf180181tg
   Diacylglycerol(plasmodium,C18:0,C18:1) [cytosol] <-> Diacylglycerol(plasmodium,C18:0,C18:1) [Golgi apparatus]

313. Dagpf180182tg
   Diacylglycerol(plasmodium,C18:0,C18:2) [cytosol] <-> Diacylglycerol(plasmodium,C18:0,C18:2) [Golgi apparatus]

314. Dagpf181180tg
   Diacylglycerol(plasmodium,C18:1,C18:0) [cytosol] <-> Diacylglycerol(plasmodium,C18:1,C18:0) [Golgi apparatus]

315. Dagpf204182tg
   Diacylglycerol(plasmodium,C20:4,C18:2) [cytosol] <-> Diacylglycerol(plasmodium,C20:4,C18:2) [Golgi apparatus]

316. Pcholpf160204tg
   Phosphatidyl choline(plasmodium,C16:0,C20:4) [cytosol] <-> Phosphatidyl choline(plasmodium,C16:0,C20:4) [Golgi apparatus]

317. PEtransport
   Phosphatidyl ethanolamine(plasmodium,C16:0,C18:2) [endoplasmic reticulum] <-> Phosphatidyl ethanolamine(plasmodium,C16:0,C18:2) [cytosol]

318. PEtransport
   Phosphatidyl ethanolamine(plasmodium,C18:1,C18:1) [endoplasmic reticulum] <-> Phosphatidyl ethanolamine(plasmodium,C18:1,C18:1) [cytosol]

319. PEtransport
   Phosphatidyl ethanolamine(plasmodium,C18:1,C18:2) [endoplasmic reticulum] <-> Phosphatidyl ethanolamine(plasmodium,C18:1,C18:2) [cytosol]

320. Dagpf181182r
   Diacylglycerol(plasmodium,C18:1,C18:2) [endoplasmic reticulum] <-> Diacylglycerol(plasmodium,C18:1,C18:2) [cytosol]

321. Dagpf181182tg
   Diacylglycerol(plasmodium,C18:1,C18:2) [cytosol] <-> Diacylglycerol(plasmodium,C18:1,C18:2) [Golgi apparatus]

322. Lipecolic acid transport hypothetical
   L-pipecolic acid; piperidine-2-carboxylic acid [extracellular space] <-> L-pipecolic acid; piperidine-2-carboxylic acid [cytosol]

323. Pcholpf160160tg
   Phosphatidyl choline(plasmodium,C16:0,C18:0) [cytosol] <-> Phosphatidyl choline(plasmodium,C16:0,C18:0) [Golgi apparatus]

324. NO2tmt
   Nitrite [mitochondrion] <-> Nitrite [cytosol]

325. Nitrite transport in via proton symport, reversible
   H+ [extracellular space] + Nitrite [extracellular space] <-> H+ [cytosol] + Nitrite [cytosol]

326. Nitrate transport in via nitrite antiport
   Nitrite [cytosol] + Nitrate [extracellular space] -> Nitrite [extracellular space] + Nitrate [cytosol]

327. Nitrate transport in via proton symport
   H+ [extracellular space] + Nitrate [extracellular space] <-> H+ [cytosol] + Nitrate [cytosol]

328. Nitrate transport in via proton symport
   H+ [extracellular space] + Nitrate [cytosol] <-> H+ [cytosol] + Nitrate [extracellular space]

329. NO3tmt
   Nitrate [mitochondrion] <-> Nitrate [cytosol]

330. Nitrite transport out via proton antiport
   H+ [extracellular space] + Nitrite [cytosol] -> H+ [cytosol] + Nitrite [extracellular space]

331. 1-deoxy-D-xylulose5-phosphate apicoplast transport
   1-deoxy-D-xylulose 5-phosphate [cytosol] <-> 1-deoxy-D-xylulose 5-phosphate [chloroplast]

332. N-Acetyl-D-glucosamine transport(via diffusion)
   N-Acetyl-D-glucosamine [cytosol] <-> N-Acetyl-D-glucosamine [extracellular space]

333. Adenosine transport in via proton symport
   Adenosine [extracellular space] + H+ [extracellular space] -> Adenosine [cytosol] + H+ [cytosol]

334. L asparagine reversible transport via proton symport
   L-Asparagine [extracellular space] + H+ [extracellular space] <-> L-Asparagine [cytosol] + H+ [cytosol]

335. L aspartate reversible transport via proton symport
   L-Aspartate [extracellular space] + H+ [extracellular space] -> L-Aspartate [cytosol] + H+ [cytosol]

336. Cytidine transport in via proton symport
   Cytidine [extracellular space] + H+ [extracellular space] -> Cytidine [cytosol] + H+ [cytosol]

337. D galactose transport in via proton symport
   D-Galactose [extracellular space] + H+ [extracellular space] -> D-Galactose [cytosol] + H+ [cytosol]

338. L isoleucine reversible transport via proton symport
   H+ [extracellular space] + L-Isoleucine [extracellular space] <-> H+ [cytosol] + L-Isoleucine [cytosol]

339. L phenylalanine reversible transport via proton symport
   H+ [extracellular space] + L-Phenylalanine [extracellular space] <-> H+ [cytosol] + L-Phenylalanine [cytosol]

340. Riboflavin transport in via proton symport
   H+ [extracellular space] + Riboflavin [extracellular space] -> H+ [cytosol] + Riboflavin [cytosol]

341. Thymidine transport in via proton symport
   H+ [extracellular space] + Thymidine [extracellular space] -> H+ [cytosol] + Thymidine [cytosol]

342. L threonine reversible transport via proton symport
   H+ [extracellular space] + L-Threonine [extracellular space] <-> H+ [cytosol] + L-Threonine [cytosol]

343. Iron (II) transport via ABC system
   ATP [cytosol] + Fe2+ [extracellular space] + H2O [cytosol] -> ADP [cytosol] + Fe2+ [cytosol] + H+ [cytosol] + Phosphate [cytosol]

344. Glycine betaine transport via ABC system
   ATP [cytosol] + Glycine betaine [extracellular space] + H2O [cytosol] -> ADP [cytosol] + Glycine betaine [cytosol] + H+ [cytosol] + Phosphate [cytosol]

345. Sn-Glycerol 3-phosphate transport via ABC system, EC 3.6.3.20
   ATP [cytosol] + Glycerol 3-phosphate [extracellular space] + H2O [cytosol] -> ADP [cytosol] + Glycerol 3-phosphate [cytosol] + H+ [cytosol] + Phosphate [cytosol]

346. Hexadecanoate transport via proton symport
   H+ [extracellular space] + Hexadecanoate (n-C16:0) [extracellular space] -> H+ [cytosol] + Hexadecanoate (n-C16:0) [cytosol]

347. L-isoleucine transport via ABC system
   ATP [cytosol] + H2O [cytosol] + L-Isoleucine [extracellular space] -> ADP [cytosol] + H+ [cytosol] + L-Isoleucine [cytosol] + Phosphate [cytosol]

348. Phosphate transport via ABC system, EC 3.6.3.27
   ATP [cytosol] + H2O [cytosol] + Phosphate [extracellular space] -> ADP [cytosol] + H+ [cytosol] + 2 Phosphate [cytosol]

349. Spermidine transport via ABC system, EC 3.6.3.31
   ATP [cytosol] + H2O [cytosol] + Spermidine [extracellular space] -> ADP [cytosol] + H+ [cytosol] + Phosphate [cytosol] + Spermidine [cytosol]

350. Thiamine transport via ABC system
   ATP [cytosol] + H2O [cytosol] + Thiamin [extracellular space] -> ADP [cytosol] + H+ [cytosol] + Phosphate [cytosol] + Thiamin [cytosol]

351. L-valine transport via ABC system
   ATP [cytosol] + H2O [cytosol] + L-Valine [extracellular space] -> ADP [cytosol] + H+ [cytosol] + Phosphate [cytosol] + L-Valine [cytosol]

352. Xanthine transport in via proton symport
   H+ [extracellular space] + Xanthine [extracellular space] -> H+ [cytosol] + Xanthine [cytosol]

353. 1-deoxy-d-xyluose transport
   1-deoxy-D-xylulose [extracellular space] <-> 1-deoxy-D-xylulose [compartment p]

354. Myo-inositol transport
   H+ [compartment p] + Myo-Inositol [compartment p] -> H+ [cytosol] + Myo-Inositol [cytosol]

355. Tricarballylate transport into periplasm
   Tricarballylate [extracellular space] -> Tricarballylate [compartment p]

356. Tricarballylate transport in via proton symport
   H+ [compartment p] + Tricarballylate [compartment p] -> H+ [cytosol] + Tricarballylate [cytosol]

357. Cellobiose transport via PEP:Pyr PTS
   Cellobiose [extracellular space] + Phosphoenolpyruvate [compartment p] -> 6-Phospho-beta-D-glucosyl-(1,4)-D-glucose [cytosol] + Pyruvate [compartment p]

358. Glycine transport via ABC system
   ATP [cytosol] + Glycine [compartment p] + H2O [cytosol] -> ADP [cytosol] + Glycine [cytosol] + H+ [cytosol] + Phosphate [cytosol]

359. Glycinetransport viafacilitateddiffusion
   Glycine [chloroplast] <-> Glycine [cytosol]

360. D-serine transport via proton symport
   H+ [extracellular space] + D-Serine [extracellular space] <-> H+ [cytosol] + D-Serine [cytosol]

361. H2CO3TP
   Carbonic acid [extracellular space] <-> Carbonic acid [cytosol]

362. PHDCAt
   Phenol palmitic acid [extracellular space] <-> Phenol palmitic acid [cytosol]

363. Pdima translocase
   Phthiocerol dimycocerosate A (Mtb) [cytosol] -> Phthiocerol dimycocerosate A (Mtb) [extracellular space]

364. Trehalose  transport via ABC system
   ATP [cytosol] + H2O [cytosol] + Trehalose [extracellular space] -> ADP [cytosol] + H+ [cytosol] + Phosphate [cytosol] + Trehalose [cytosol]

365. Lactose transport via ABC system (import)
   ATP [cytosol] + H2O [cytosol] + Lactose [extracellular space] -> ADP [cytosol] + H+ [cytosol] + Lactose [cytosol] + Phosphate [cytosol]

366. Hydrogen transport
   Hydrogen [cytosol] <-> Hydrogen [extracellular space]

367. H2s transport (diffusion)
   Hydrogen sulfide [cytosol] <-> Hydrogen sulfide [extracellular space]

368. D-glucose transport via ABC system, EC 3.6.3.17
   ATP [cytosol] + D-Glucose [extracellular space] + H2O [cytosol] -> ADP [cytosol] + D-Glucose [cytosol] + H+ [cytosol] + Phosphate [cytosol]

369. Octadecanoate transport via proton symport
   H+ [extracellular space] + Octadecanoate (n-C18:0) [extracellular space] -> H+ [cytosol] + Octadecanoate (n-C18:0) [cytosol]

370. Major Facilitator(MFS) TCDB:2.A.1.14.6
   Chloride [extracellular space] <-> Chloride [cytosol]

371. Chloride transport via proton antiport (2:1) (periplasm)
   2 Chloride [extracellular space] + H+ [cytosol] <-> 2 Chloride [cytosol] + H+ [extracellular space]

372. H+-exporting ATPase, EC 3.6.3.6
   ATP [cytosol] + H2O [cytosol] + H+ [cytosol] -> ADP [cytosol] + 2 H+ [extracellular space] + Phosphate [cytosol] Closed in the default model.

373. L-arabinose transport via proton symport
   L-Arabinose [extracellular space] + H+ [extracellular space] <-> L-Arabinose [cytosol] + H+ [cytosol]

374. L-arabinose transport via ABC system, EC 3.6.3.17
   L-Arabinose [extracellular space] + ATP [cytosol] + H2O [cytosol] -> ADP [cytosol] + L-Arabinose [cytosol] + H+ [cytosol] + Phosphate [cytosol]

375. Iron (III) transport via ABC system, EC 3.6.3.30
   ATP [cytosol] + Iron (Fe3+) [extracellular space] + H2O [cytosol] -> ADP [cytosol] + Iron (Fe3+) [cytosol] + H+ [cytosol] + Phosphate [cytosol]

376. Dihydroxyacetone transport via facilitated diffusion
   Dihydroxyacetone [extracellular space] <-> Dihydroxyacetone [cytosol]

377. Glucose-6-phosphate transport via phosphate antiport
   D-Glucose 6-phosphate [extracellular space] + 2 Phosphate [cytosol] -> D-Glucose 6-phosphate [cytosol] + 2 Phosphate [extracellular space]

378. D-galactonate transport via proton symport, reversible
   D-Galactonate [extracellular space] + H+ [extracellular space] <-> D-Galactonate [cytosol] + H+ [cytosol]

379. Maltohexaose transport via ABC system
   ATP [cytosol] + H2O [cytosol] + Maltohexaose [extracellular space] -> ADP [cytosol] + H+ [cytosol] + Maltohexaose [cytosol] + Phosphate [cytosol]

380. Maltotriose transport via ABC system, EC 3.6.3
   ATP [cytosol] + H2O [cytosol] + Maltotriose [extracellular space] -> ADP [cytosol] + H+ [cytosol] + Maltotriose [cytosol] + Phosphate [cytosol]

381. Putrescine transport via ABC system, EC 3.6.3.31
   ATP [cytosol] + H2O [cytosol] + Putrescine [extracellular space] -> ADP [cytosol] + H+ [cytosol] + Phosphate [cytosol] + Putrescine [cytosol]

382. Agmatine/putrescine antiporter (periplasm)
   Agmatine [compartment p] + Putrescine [cytosol] <-> Agmatine [cytosol] + Putrescine [compartment p]

383. D-xylose transport in via proton symport
   H+ [extracellular space] + D-Xylose [extracellular space] -> H+ [cytosol] + D-Xylose [cytosol]

384. Cellobiose transport via ATP transporter
   ATP [cytosol] + Cellobiose [extracellular space] + H2O [cytosol] -> ADP [cytosol] + Cellobiose [cytosol] + H+ [cytosol] + Phosphate [cytosol]

385. Chitobiose transport into periplasm
   Chitobiose [extracellular space] -> Chitobiose [compartment p]

386. Nicotinamide riboside transport into periplasm
   N Ribosylnicotinamide [extracellular space] -> N Ribosylnicotinamide [compartment p]

387. Nicotinamide riboside transport
   N Ribosylnicotinamide [compartment p] -> N Ribosylnicotinamide [cytosol]

388. Active co2 transporter facilitator (periplasm)
   CO2 [compartment p] + H2O [cytosol] + 3 H+ [cytosol] + Nicotinamide adenine dinucleotide phosphate - reduced [cytosol] + Plastoquinone [compartment p] -> 3 H+ [compartment p] + Bicarbonate [cytosol] + Nicotinamide adenine dinucleotide phosphate [cytosol] + Plastoquinol [compartment p]

389. Ammonia ireversible transport (periplasm)
   H+ [compartment p] + Ammonium [compartment p] -> H+ [cytosol] + Ammonium [cytosol]

390. Photon transport ext
   Light [extracellular space] <-> Light [compartment p]

391. Photon transport pp
   Light [compartment p] <-> Light [cytosol]

392. Glucosylglycerol transport via diffusion (extracellular to periplasm)
   2-(beta-D-Glucosyl)-sn-glycerol [extracellular space] <-> 2-(beta-D-Glucosyl)-sn-glycerol [compartment p]

393. Glucosylglycerol ABC transporter (periplasm)
   ATP [cytosol] + 2-(beta-D-Glucosyl)-sn-glycerol [compartment p] + H2O [cytosol] -> ADP [cytosol] + 2-(beta-D-Glucosyl)-sn-glycerol [cytosol] + H+ [cytosol] + Phosphate [cytosol]

394. CBIabc, EC 3.6.3.33
   ATP [cytosol] + Cobinamide [extracellular space] + H2O [cytosol] -> ADP [cytosol] + Cobinamide [cytosol] + H+ [cytosol] + Phosphate [cytosol]

395. CBL1HBIabc
   ATP [cytosol] + Cob(I)alamin-HBI [extracellular space] + H2O [cytosol] -> ADP [cytosol] + Cob(I)alamin-HBI [cytosol] + H+ [cytosol] + Phosphate [cytosol]

396. DMAt
   Dimethylamine [extracellular space] + H+ [extracellular space] <-> Dimethylamine [cytosol] + H+ [cytosol]

397. IND3ACt2r
   H+ [cytosol] + Indole 3 acetate [cytosol] <-> H+ [extracellular space] + Indole 3 acetate [extracellular space]

398. Pyrophosphate energized proton pump, EC 3.6.1.1
   H2O [cytosol] + Diphosphate [cytosol] -> H+ [extracellular space] + 2 Phosphate [cytosol]

399. SO3t
   H+ [extracellular space] + Sulfite [extracellular space] <-> H+ [cytosol] + Sulfite [cytosol]

400. Sulfur diffusion
   Sulfur [extracellular space] <-> Sulfur [cytosol]

401. TMAt2
   H+ [extracellular space] + Trimethylamine [extracellular space] <-> H+ [cytosol] + Trimethylamine [cytosol]

402. UNK CBL1DEGt
   Unknown degradation product of cbl1 for adocbl-HBI synthesis [extracellular space] <-> Unknown degradation product of cbl1 for adocbl-HBI synthesis [cytosol]

403. Oligo-cellulose (6) transport via ABC system
   ATP [cytosol] + Cellulose (n=6 repeating units) [extracellular space] + H2O [cytosol] -> ADP [cytosol] + Cellulose (n=6 repeating units) [cytosol] + H+ [cytosol] + Phosphate [cytosol]

404. Fructose transport via ATP transporter
   ATP [cytosol] + D-Fructose [extracellular space] + H2O [cytosol] -> ADP [cytosol] + D-Fructose [cytosol] + H+ [cytosol] + Phosphate [cytosol]

405. Galactomannan transport via ABC system
   ATP [cytosol] + Galactomannan(n=4 repeat units mannose, alpha-1,4 man) [extracellular space] + H2O [cytosol] -> ADP [cytosol] + Galactomannan(n=4 repeat units mannose, alpha-1,4 man) [cytosol] + H+ [cytosol] + Phosphate [cytosol]

406. Glucan transport via ATP transporter
   ATP [cytosol] + Beta-1,3/1,4-glucan (Barley, n=6, Glc beta1->3,4 Glc) [extracellular space] + H2O [cytosol] -> ADP [cytosol] + Beta-1,3/1,4-glucan (Barley, n=6, Glc beta1->3,4 Glc) [cytosol] + H+ [cytosol] + Phosphate [cytosol]

407. Inositol transport in via ABC transport
   ATP [cytosol] + H2O [cytosol] + Myo-Inositol [extracellular space] -> ADP [cytosol] + H+ [cytosol] + Myo-Inositol [cytosol] + Phosphate [cytosol]

408. Laminoribiose transport via ABC-transporter
   ATP [cytosol] + H2O [cytosol] + Laminaribiose [extracellular space] -> ADP [cytosol] + H+ [cytosol] + Laminaribiose [cytosol] + Phosphate [cytosol]

409. Mannotriose transport via ABC transporter
   ATP [cytosol] + H2O [cytosol] + Mannotriose (beta-1,4) [extracellular space] -> ADP [cytosol] + H+ [cytosol] + Mannotriose (beta-1,4) [cytosol] + Phosphate [cytosol]

410. Mannotetraose transport via ABC transporter
   ATP [cytosol] + H2O [cytosol] + Mannotetraose [extracellular space] -> ADP [cytosol] + H+ [cytosol] + Mannotetraose [cytosol] + Phosphate [cytosol]

411. Mannose transport via ABC transporter
   ATP [cytosol] + H2O [cytosol] + D-Mannose [extracellular space] -> ADP [cytosol] + H+ [cytosol] + D-Mannose [cytosol] + Phosphate [cytosol]

412. Melibiose transport via ABC system (import)
   ATP [cytosol] + H2O [cytosol] + Melibiose [extracellular space] -> ADP [cytosol] + H+ [cytosol] + Melibiose [cytosol] + Phosphate [cytosol]

413. Melibiose transport (transport mechanism unknown - evidence from biolog data)
   Melibiose [extracellular space] <-> Melibiose [cytosol]

414. Oxalate transport in via proton symport
   H+ [extracellular space] + Oxalate [extracellular space] -> H+ [cytosol] + Oxalate [cytosol]

415. Inorganic diphosphatase (sodium translocation)
   H2O [cytosol] + Sodium [cytosol] + Diphosphate [cytosol] -> H+ [cytosol] + Sodium [extracellular space] + 2 Phosphate [cytosol]

416. L-rhamnose transport (ATP-dependent)
   ATP [cytosol] + H2O [cytosol] + L-Rhamnose [extracellular space] -> ADP [cytosol] + H+ [cytosol] + Phosphate [cytosol] + L-Rhamnose [cytosol]

417. L-Rhamnose transport (transport mechanism unknown - evidence from biolog data)
   L-Rhamnose [extracellular space] <-> L-Rhamnose [cytosol]

418. Xylotriose ABC transport
   ATP [cytosol] + H2O [cytosol] + Xylotriose [extracellular space] -> ADP [cytosol] + H+ [cytosol] + Phosphate [cytosol] + Xylotriose [cytosol]

419. Oligo-xylan ABC transport
   ATP [cytosol] + H2O [cytosol] + Xylan (4 backbone units, 1 glcur side chain) [extracellular space] -> ADP [cytosol] + H+ [cytosol] + Phosphate [cytosol] + Xylan (4 backbone units, 1 glcur side chain) [cytosol]

420. Urate permease
   H+ [extracellular space] + Urate [extracellular space] <-> H+ [cytosol] + Urate [cytosol]

421. 2  hydroxymethyl phenol transport inout via proton symport
   2 Hydroxymethyl phenol [extracellular space] + H+ [extracellular space] <-> 2 Hydroxymethyl phenol [cytosol] + H+ [cytosol]

422. 2 Phosphoglycolate transport inout via proton symport
   2-Phosphoglycolate [extracellular space] + H+ [extracellular space] <-> 2-Phosphoglycolate [cytosol] + H+ [cytosol]

423. 3 aminobutyrate transport in via proton symport
   3 aminobutanoic acid [extracellular space] + H+ [extracellular space] -> 3 aminobutanoic acid [cytosol] + H+ [cytosol]

424. 3  CMP transport in via proton symport
   3 CMP [extracellular space] + H+ [extracellular space] <-> 3 CMP [cytosol] + H+ [cytosol]

425. 3  UMP transport in via proton symport
   3 UMP [extracellular space] + H+ [extracellular space] <-> 3 UMP [cytosol] + H+ [cytosol]

426. 6 Phospho D gluconate transport inout via proton symport
   6-Phospho-D-gluconate [extracellular space] + H+ [extracellular space] <-> 6-Phospho-D-gluconate [cytosol] + H+ [cytosol]

427. L arabinitol transport via passive diffusion
   L Arabinitol [extracellular space] <-> L Arabinitol [cytosol]

428. N acetyl D mannosamine proton symport
   N-Acetyl-D-mannosamine [extracellular space] + H+ [extracellular space] -> N-Acetyl-D-mannosamine [cytosol] + H+ [cytosol]

429. AMP transport inout via proton symport
   AMP [extracellular space] + H+ [extracellular space] <-> AMP [cytosol] + H+ [cytosol]

430. Antimonite  transporter via uniport
   Antimonite Sb [cytosol] -> Antimonite Sb [extracellular space]

431. L arginine phosphate transport inout via proton symport
   L Arginine phosphate [extracellular space] + H+ [extracellular space] <-> L Arginine phosphate [cytosol] + H+ [cytosol]

432. Arsenobetaine transport in via ABC system
   ARSENOBETAINE [extracellular space] + ATP [cytosol] + H2O [cytosol] -> ADP [cytosol] + ARSENOBETAINE [cytosol] + H+ [cytosol] + Phosphate [cytosol]

433. Arsenobetaine transport in via proton symport
   ARSENOBETAINE [extracellular space] + H+ [extracellular space] -> ARSENOBETAINE [cytosol] + H+ [cytosol]

434. Butanesulfonate transport via ABC system
   ATP [cytosol] + Butanesulfonate [extracellular space] + H2O [cytosol] -> ADP [cytosol] + Butanesulfonate [cytosol] + H+ [cytosol] + Phosphate [cytosol]

435. Cobalamin uptake in via ABC transport
   ATP [cytosol] + Cob II alamin C62H88CoN13O14P [extracellular space] + H2O [cytosol] -> ADP [cytosol] + Cob II alamin C62H88CoN13O14P [cytosol] + H+ [cytosol] + Phosphate [cytosol]

436. Choline sulfate transport in via ABC system
   ATP [cytosol] + Choline sulfate [extracellular space] + H2O [cytosol] -> ADP [cytosol] + Choline sulfate [cytosol] + H+ [cytosol] + Phosphate [cytosol]

437. Chromate transport out via proton antiport
   Chromate [cytosol] + H+ [extracellular space] -> Chromate [extracellular space] + H+ [cytosol]

438. Cys Gly transport in via symport
   Cys Gly [extracellular space] + H+ [extracellular space] -> Cys Gly [cytosol] + H+ [cytosol]